Vitamin B6 metabolism in Escherichia coli EC1847
Subsystem of AGORA2 Escherichia coli EC1847, a genome-scale metabolic model of Escherichia coli EC1847, version 2.01. It holds 15 reactions and 21 genes.

- D-Erythrose 4-phosphate + H2O + NAD+ <-> 4-Phospho-D-erythronate + 2 H+ + NADH in the cytosol. Erythrose 4-phosphate dehydrogenase (EC 1.2.1.72), encoded by (BE12_RS16420 or BE12_RS14550) or (BE12_RS07655 or WP_000218480.1).
- 4-Phospho-D-erythronate + NAD+ <-> H+ + NADH + 2-Oxo-3-hydroxy-4-phosphobutanoate in the cytosol. Erythronate 4-phosphate (4per) dehydrogenase (EC 1.1.1.290), encoded by 1005542.3.2974_3.peg.
- L-glutamate + 2-Oxo-3-hydroxy-4-phosphobutanoate <-> 2-Oxoglutarate + O-Phospho-4-hydroxy-L-threonine in the cytosol. O-Phospho-4-hydroxy-L-threonine:2-oxoglutarate aminotransferase (EC 2.6.1.52), encoded by 1005542.3.986.peg.
- H2O + O-Phospho-4-hydroxy-L-threonine -> 4-Hydroxy-L-threonine + phosphate in the cytosol. 4-Hydroxy-L-threonine synthase (EC 4.2.3.1), encoded by WP_000781063.1 or BE12_RS00420.
- NAD+ + O-Phospho-4-hydroxy-L-threonine <-> 2-Amino-3-oxo-4-phosphonooxybutyrate + H+ + NADH in the cytosol. NAD-dependent threonine 4-phosphate dehydrogenase (EC 1.1.1.262), encoded by 1005542.3.33_6.peg.
- 2-Amino-3-oxo-4-phosphonooxybutyrate + H+ -> 3-Amino-2-oxopropyl phosphate + CO2 in the cytosol. 4-hydroxythreonine-4-phosphate dehydrogenase (EC 1.1.1.262), encoded by BE12_RS24855 or WP_000241259.1.
- 3-Amino-2-oxopropyl phosphate + 1-deoxy-D-xylulose 5-phosphate -> 2 H2O + H+ + Pyridoxine 5-phosphate + phosphate in the cytosol. pyridoxine 5-phosphate synthase (EC 2.6.99.2), encoded by 1005542.3.3328.peg.
- O2 + Pyridoxine 5-phosphate -> Hydrogen peroxide + Pyridoxal 5-phosphate in the cytosol. Pyridoxine 5-Phosphate Oxidase (EC 1.4.3.5), encoded by 1005542.3.2065.peg.
- H2O + Pyridoxal 5-phosphate -> phosphate + Pyridoxal in the cytosol. Pyridoxal 5-Phosphate Phosphatase (EC 3.1.3.74), encoded by 1005542.3.795_16.peg.
- ATP + Pyridoxal -> ADP + H+ + Pyridoxal 5-phosphate in the cytosol. Pyridoxal Kinase (EC 2.7.1.35), encoded by 1005542.3.2063_11.peg or 1005542.3.3180_11.peg.
- NAD+ + Pyridoxine 5-phosphate -> H+ + NADH + Pyridoxal 5-phosphate in the cytosol. pyridoxine 5-phosphate oxidase (anaerboic (EC 1.4.3.5), no gene assigned.
- NAD+ + O-Phospho-4-hydroxy-L-threonine <-> 3-Amino-2-oxopropyl phosphate + CO2 + NADH in the cytosol. 4-(phosphonooxy)threonine:NAD oxidoreductase, encoded by WP_000241259.1 or BE12_RS24855.
- ATP + Pyridoxamine -> ADP + H+ + Pyridoxamine 5-phosphate in the cytosol. Pyridoxamine Kinase (EC 2.7.1.35), encoded by (BE12_RS15265 or BE12_RS10025) or (WP_000241671.1 or BE12_RS00425).
- H2O + O2 + Pyridoxamine 5-phosphate -> Hydrogen peroxide + Ammonium + Pyridoxal 5-phosphate in the cytosol. Pyridoxamine 5-Phosphate Oxidase (EC 1.4.3.5), encoded by BE12_RS15255.
- ATP + Pyridoxine -> ADP + H+ + Pyridoxine 5-phosphate in the cytosol. Pyridoxine Kinase (EC 2.7.1.35), encoded by (BE12_RS10025 or BE12_RS15265) or (BE12_RS00425 or WP_000241671.1).

Genes: WP_000781063.1, BE12_RS00420, BE12_RS24855, WP_000241259.1, BE12_RS16420, BE12_RS14550, BE12_RS07655, WP_000218480.1, 1005542.3.986.peg, 1005542.3.2065.peg, 1005542.3.3328.peg, 1005542.3.2974_3.peg, 1005542.3.33_6.peg, BE12_RS15255, BE12_RS15265, BE12_RS10025, WP_000241671.1, BE12_RS00425, 1005542.3.2063_11.peg, 1005542.3.3180_11.peg, 1005542.3.795_16.peg